Xylan Metabolism in an organism or community that the file does not name
Subsystem of 1167_or_mb1_mdr_rdr_dp_mb2_lib_bz_fix (JorgeAEP/JorgeEspejel_MasterThesis), a genome-scale metabolic model of an organism or community that the file does not name. It holds 5 reactions and 4 genes.
The model file names no subsystems; reactions are grouped by the subsystem or pathway that their identifiers have in BiGG, VMH, KEGG or MetaCyc, so a group may be only a fragment of its pathway.

reaction | equation | compartment | EC | gene rule | PMID
Alpha-glucuronidase, de-branching xylan | H2O + Xylan (4 backbone units, 1 glcur side chain) <=> D-Glucuronate + Xylotetraose | cytosol | - | BDLOJB_03600 | -
Exo-xylosidase | 3 H2O + Xylotetraose <=> 4 D-Xylose | cytosol | - | BDLOJB_02267 or BDLOJB_03644 | -
Exo-xylosidase | 2 H2O + Xylotriose <=> 3 D-Xylose | cytosol | - | BDLOJB_02267 or BDLOJB_03644 | -
Exo-xylosidase | H2O + Xylobiose <=> 2 D-Xylose | cytosol | - | BDLOJB_02267 or BDLOJB_03644 | -
Xylanase (endo-acting) (extracellular) | H2O + Xylan (8 backbone units, 2 glcur side chain) => 2 Xylan (4 backbone units, 1 glcur side chain) | extracellular space | - | BDLOJB_03604 | -